Benzoate degradation in Shewanella baltica
Subsystem of Shewanella_baltica_S5_bc05__testmultiplegenomes_RAST_fbamodel_SEED_model (TheMEMOLab/SalmonMicrobialGenomeAtlas_SMGA), a genome-scale metabolic model of Shewanella baltica. It holds 3 reactions and 5 genes.
The model file names no subsystems; reactions are grouped by the subsystem or pathway that their identifiers have in BiGG, VMH, KEGG or MetaCyc, so a group may be only a fragment of its pathway.

1. 4-Carboxymuconolactone carboxy-lyase, EC 4.1.1.44
   H+ + 4-Carboxymuconolactone → CO2 + 3-oxoadipate-enol-lactone  (cytosol_0)
   Genes: Shewanella_baltica_S5_bc05__testmultiplegenomes.RAST.CDS.89 or Shewanella_baltica_S5_bc05__testmultiplegenomes.RAST.CDS.3890

2. 4-Carboxymethylbut-3-en-4-olide enol-lactonohydrolase, EC 3.1.1.24
   H2O + 3-oxoadipate-enol-lactone → H+ + 3-Oxoadipate  (cytosol_0)
   Genes: Shewanella_baltica_S5_bc05__testmultiplegenomes.RAST.CDS.2445

3. Succinyl-CoA:3-oxoadipate CoA-transferase, EC 2.8.3.6
   5 H+ + Succinyl-CoA + 3-Oxoadipate ⇌ Succinate + 3-Oxoadipyl-CoA  (cytosol_0)
   Genes: Shewanella_baltica_S5_bc05__testmultiplegenomes.RAST.CDS.2989 or Shewanella_baltica_S5_bc05__testmultiplegenomes.RAST.CDS.2988

Genes: Shewanella_baltica_S5_bc05__testmultiplegenomes.RAST.CDS.2989, Shewanella_baltica_S5_bc05__testmultiplegenomes.RAST.CDS.2988, Shewanella_baltica_S5_bc05__testmultiplegenomes.RAST.CDS.89, Shewanella_baltica_S5_bc05__testmultiplegenomes.RAST.CDS.3890, Shewanella_baltica_S5_bc05__testmultiplegenomes.RAST.CDS.2445